Fluorobenzoate degradation - Ralstonia solanacearum UY031
KEGG pathway rsy00364
Organism: Ralstonia solanacearum UY031 (Prokaryotes > Bacteria > Betaproteobacteria > Ralstonia)
Derived from the reference map by orthology, which does not show that the pathway is active here.
Only part of this genome's gene assignments is listed here.
Class: Metabolism > Xenobiotics biodegradation and metabolism

Reactions
2-Fluorobenzoate => 2-Fluorocyclohexadiene-cis,cis-1,2-diol-1-carboxylate. 2-Fluorobenzoate + NADH + H+ + Oxygen <=> 2-Fluorocyclohexadiene-cis,cis-1,2-diol-1-carboxylate + NAD+ (R08100, EC 1.14.12.10). Catalysed by benzoate/toluate 1,2-dioxygenase subunit alpha: cbdA (RSUY_19260); benzoate/toluate 1,2-dioxygenase subunit beta: cbdB (RSUY_19270); benzoate/toluate 1,2-dioxygenase reductase component: benC (RSUY_19280).
2-Fluorobenzoate => 6-Fluorocyclohexadiene-cis,cis-1,2-diol-1-carboxylate. 2-Fluorobenzoate + NADH + H+ + Oxygen <=> 6-Fluorocyclohexadiene-cis,cis-1,2-diol-1-carboxylate + NAD+ (R08101, EC 1.14.12.10). Catalysed by benzoate/toluate 1,2-dioxygenase subunit alpha: cbdA; benzoate/toluate 1,2-dioxygenase subunit beta: cbdB; benzoate/toluate 1,2-dioxygenase reductase component: benC.
3-Fluorocatechol => 2-Fluoro-cis,cis-muconate. 3-Fluorocatechol + Oxygen <=> 2-Fluoro-cis,cis-muconate (R08114, EC 1.13.11.1). Catalysed by catechol 1,2-dioxygenase: catA (RSUY_19250).
5-Fluoromuconolactone => 2-Maleylacetate. 5-Fluoromuconolactone + H2O <=> 2-Maleylacetate + Hydrofluoric acid (R08120, EC 3.1.1.45). Catalysed by carboxymethylenebutenolidase: clcD_1 (RSUY_12270), clcD_2 (RSUY_44600).
4-Fluorocatechol => 3-Fluoro-cis,cis-muconate. 4-Fluorocatechol + Oxygen <=> 3-Fluoro-cis,cis-muconate (R08115, EC 1.13.11.1). Catalysed by catechol 1,2-dioxygenase: catA.
3-Fluoro-cis,cis-muconate <=> 4-Fluoromuconolactone (R08116, EC 5.5.1.1). Catalysed by muconate cycloisomerase: catB (RSUY_19230).
4-Fluoromuconolactone => 2-Maleylacetate. 4-Fluoromuconolactone + H2O <=> 2-Maleylacetate + Hydrofluoric acid (R08121, EC 3.1.1.45). Catalysed by carboxymethylenebutenolidase: clcD_1, clcD_2.
3-Fluorobenzoate => 3-Fluorocyclohexadiene-cis,cis-1,2-diol-1-carboxylate. 3-Fluorobenzoate + NADH + Oxygen + H+ <=> 3-Fluorocyclohexadiene-cis,cis-1,2-diol-1-carboxylate + NAD+ (R08108, EC 1.14.12.10). Catalysed by benzoate/toluate 1,2-dioxygenase subunit alpha: cbdA; benzoate/toluate 1,2-dioxygenase subunit beta: cbdB; benzoate/toluate 1,2-dioxygenase reductase component: benC.
3-Fluorocyclohexadiene-cis,cis-1,2-diol-1-carboxylate => 3-Fluorocatechol. 3-Fluorocyclohexadiene-cis,cis-1,2-diol-1-carboxylate + NAD+ <=> 3-Fluorocatechol + NADH + CO2 + H+ (R08111, EC 1.3.1.25). Catalysed by dihydroxycyclohexadiene carboxylate dehydrogenase: RSUY_19290.
3-Fluorobenzoate => 5-Fluorocyclohexadiene-cis,cis-1,2-diol-1-carboxylate. 3-Fluorobenzoate + NADH + H+ + Oxygen <=> 5-Fluorocyclohexadiene-cis,cis-1,2-diol-1-carboxylate + NAD+ (R08109, EC 1.14.12.10). Catalysed by benzoate/toluate 1,2-dioxygenase subunit alpha: cbdA; benzoate/toluate 1,2-dioxygenase subunit beta: cbdB; benzoate/toluate 1,2-dioxygenase reductase component: benC.
5-Fluorocyclohexadiene-cis,cis-1,2-diol-1-carboxylate => 4-Fluorocatechol. 5-Fluorocyclohexadiene-cis,cis-1,2-diol-1-carboxylate + NAD+ <=> 4-Fluorocatechol + NADH + CO2 + H+ (R08112, EC 1.3.1.25). Catalysed by dihydroxycyclohexadiene carboxylate dehydrogenase: RSUY_19290.
4-Fluorobenzoate => 4-Fluorocyclohexadiene-cis,cis-1,2-diol-1-carboxylate. 4-Fluorobenzoate + NADH + H+ + Oxygen <=> 4-Fluorocyclohexadiene-cis,cis-1,2-diol-1-carboxylate + NAD+ (R08110, EC 1.14.12.10). Catalysed by benzoate/toluate 1,2-dioxygenase subunit alpha: cbdA; benzoate/toluate 1,2-dioxygenase subunit beta: cbdB; benzoate/toluate 1,2-dioxygenase reductase component: benC.
4-Fluorocyclohexadiene-cis,cis-1,2-diol-1-carboxylate => 4-Fluorocatechol. 4-Fluorocyclohexadiene-cis,cis-1,2-diol-1-carboxylate + NAD+ <=> 4-Fluorocatechol + NADH + CO2 + H+ (R08113, EC 1.3.1.25). Catalysed by dihydroxycyclohexadiene carboxylate dehydrogenase: RSUY_19290.
